A KEGG organism pathway
Organism: Azoarcus sp. KH32C (Prokaryotes > Bacteria > Betaproteobacteria > Azoarcus)
The steps and any description are KEGG's general ones. This genome's genes are matched to them by orthology.

## Reactions
- L-Methionine => S-Adenosyl-L-methionine. Orthophosphate + Diphosphate + S-Adenosyl-L-methionine <=> ATP + L-Methionine + H2O (R00177, EC 2.5.1.6). Catalysed by S-adenosylmethionine synthetase: metK (AZKH_0548).
- 3-Dehydroshikimate => 3,5-Dehydroshikimate. 3-Dehydroshikimate + NADP+ <=> 3,5-Dehydroshikimate + NADPH + H+ (R12885, EC 1.1.1.25). Catalysed by shikimate dehydrogenase: aroE (AZKH_3828).

This pathway is Biosynthesis of various plant secondary metabolites - Azoarcus sp. KH32C.
KEGG pathway aza00999
Class: Metabolism > Biosynthesis of other secondary metabolites
